AGORA2 Staphylococcus aureus M1253: Nucleotide salvage pathway
Organism: Staphylococcus aureus M1253
4 reactions and 4 genes.

- Adenine + 5-Phospho-alpha-D-ribose 1-diphosphate => AMP + Diphosphate in the cytosol. Adenine Phosphoribosyltransferase (EC 2.4.2.7, 2.4.2.8), encoded by U7E_RS16365.
- Guanine + 5-Phospho-alpha-D-ribose 1-diphosphate => GMP + Diphosphate in the cytosol. Guanine Phosphoribosyltransferase (EC 2.4.2.22, 2.4.2.7, 2.4.2.8), encoded by U7E_RS10560.
- Hypoxanthine + 5-Phospho-alpha-D-ribose 1-diphosphate => IMP + Diphosphate in the cytosol. Hypoxanthine Phosphoribosyltransferase (Hypoxanthine) (EC 2.4.2.8), encoded by U7E_RS10560.
- 5-Phospho-alpha-D-ribose 1-diphosphate + uracil => Diphosphate + UMP in the cytosol. uracil phosphoribosyltransferase (EC 2.4.2.9), encoded by (U7E_RS05280 or U7E_RS14225) and U7E_RS14225.